One subsystem of JB_bin_3_pep (JianfengLiu1/Biohydrogen_GEMs_iMeta), a genome-scale metabolic model of an organism or community that the file does not name: 14 reactions and 10 genes.
The model file names no subsystems; reactions are grouped by the subsystem or pathway that their identifiers have in BiGG, VMH, KEGG or MetaCyc, so a group may be only a fragment of its pathway.

- Acetyl-CoA + L-Homoserine => O Acetyl L homoserine + Coenzyme A in the cytosol. Homoserine O trans acetylase (EC 2.3.1.31), encoded by JB_bin_3_GM000235 or JB_bin_3_GM001872. Rhea 13701, 13702; KEGG R01776; MetaNetX MNXR100736.
- O Acetyl L homoserine + Hydrogen sulfide => Acetate + H+ + L-Homocysteine in the cytosol. O acetylhomoserine  thiol  lyase (EC 2.5.1.49), encoded by JB_bin_3_GM001872 or JB_bin_3_GM002067. Rhea 27822, 27823; KEGG R01287; MetaNetX MNXR95631.
- S-Adenosyl-L-homocysteine + H2O <=> Adenosine + L-Homocysteine in the cytosol. Adenosylhomocysteinase (EC 3.3.1.1), encoded by JB_bin_3_GM000694. Rhea 21708, 21709; KEGG R00192; MetaNetX MNXR95492.
- S-Adenosyl-L-methionine + L-Homocysteine => S-Adenosyl-L-homocysteine + H+ + L-Methionine in the cytosol. Homocysteine S-methyltransferase (EC 2.1.1.10), encoded by JB_bin_3_GM000120 or JB_bin_3_GM001340. Rhea 21820, 21821; KEGG R00650; MetaNetX MNXR100577.
- S-Adenosyl-L-methionine + Cytosine <=> 5-Methylcytosine + S-Adenosyl-L-homocysteine + H+ in the cytosol. Cytosine 5 methyltransferase (EC 2.1.1.37), encoded by JB_bin_3_GM000950 or JB_bin_3_GM001089. MetaNetX MNXR97062.
- ATP + H2O + L-Methionine => S-Adenosyl-L-methionine + Phosphate + Diphosphate in the cytosol. Methionine adenosyltransferase (EC 2.5.1.6), encoded by JB_bin_3_GM000106. Rhea 21080, 21081; KEGG R00177; MetaNetX MNXR101407.
- Hydrogen peroxide + L-Methionine => H2O + L-Methionine Sulfoxide in the cytosol. Methionine oxidation (spontaneous), spontaneous (no gene). MetaNetX MNXR101479.
- L-Methionine Sulfoxide + Reduced thioredoxin => H2O + L-Methionine + Oxidized thioredoxin in the cytosol. L-methionine-S-oxide reductase (EC 1.8.4.13, 1.8.4.14), encoded by JB_bin_3_GM001983. KEGG R02025; MetaNetX MNXR101484.
- Hydrogen peroxide + L-Methionine => H2O + L-methionine-R-sulfoxide in the cytosol. Methionine oxidation 2 (spontaneous), spontaneous (no gene). MetaNetX MNXR138590.
- L-methionine-R-sulfoxide + Reduced thioredoxin => H2O + L-Methionine + Oxidized thioredoxin in the cytosol. L-methionine-R-sulfoxide reductase (EC 1.8.4.14), encoded by JB_bin_3_GM001983. KEGG R07608; MetaNetX MNXR138594.
- 5-Methyltetrahydrofolate + L-Homocysteine => H+ + L-Methionine + 5,6,7,8-Tetrahydrofolate in the cytosol. Methionine synthase (EC 2.1.1.13), encoded by JB_bin_3_GM000120. Rhea 11172, 11173; KEGG R00946; MetaNetX MNXR101481.
- Hydrogen sulfide + O-Succinyl-L-homoserine <=> H+ + L-Homocysteine + Succinate in the cytosol. O-succinylhomoserine lyase (H2S) (EC 2.5.1.-, 2.5.1.48), encoded by JB_bin_3_GM001872. Rhea 27826, 27827; KEGG R01288; MetaNetX MNXR104382.
- L-Homoserine + Succinyl-CoA => Coenzyme A + O-Succinyl-L-homoserine in the cytosol. Homoserine O-succinyltransferase (EC 2.3.1.46), encoded by JB_bin_3_GM000235. Rhea 22008, 22009; KEGG R01777; MetaNetX MNXR100741.
- L-Cysteine + O-Succinyl-L-homoserine => L-Cystathionine + H+ + Succinate in the cytosol. O-succinylhomoserine lyase (L-cysteine) (EC 2.5.1.48), encoded by JB_bin_3_GM001872 or JB_bin_3_GM002067. Rhea 20397, 20398; KEGG R03260; MetaNetX MNXR104380.

Subsystem: Methionine Metabolism